A KEGG organism pathway
Organism: Corynebacterium ulcerans 210932 (Prokaryotes > Bacteria > Actinomycetota > Corynebacterium)
Genes are placed on KEGG's reference pathway by orthology. The organism may not use every step.

Reaction sequence 1:
1) L-Aspartate => 4-Phospho-L-aspartate. ATP + L-Aspartate <=> ADP + 4-Phospho-L-aspartate (R00480, EC 2.7.2.4). Catalysed by aspartate kinase: lysC (Cul210932_0236).
2) 4-Phospho-L-aspartate => L-Aspartate 4-semialdehyde. L-Aspartate 4-semialdehyde + Orthophosphate + NADP+ <=> 4-Phospho-L-aspartate + NADPH + H+ (R02291, EC 1.2.1.11). Catalysed by aspartate-semialdehyde dehydrogenase: asd (Cul210932_0239).
3) L-Aspartate 4-semialdehyde => (2S,4S)-4-Hydroxy-2,3,4,5-tetrahydrodipicolinate. L-Aspartate 4-semialdehyde + Pyruvate <=> (2S,4S)-4-Hydroxy-2,3,4,5-tetrahydrodipicolinate + H2O (R10147, EC 4.3.3.7). Catalysed by 4-hydroxy-tetrahydrodipicolinate synthase: dapA (Cul210932_1444), dapA1 (Cul210932_1815), nanL (Cul210932_2291).
4) (2S,4S)-4-Hydroxy-2,3,4,5-tetrahydrodipicolinate => 2,3,4,5-Tetrahydrodipicolinate. 2,3,4,5-Tetrahydrodipicolinate + NAD+ + H2O <=> (2S,4S)-4-Hydroxy-2,3,4,5-tetrahydrodipicolinate + NADH + H+ (R04198, EC 1.17.1.8). Catalysed by 4-hydroxy-tetrahydrodipicolinate reductase: dapB (Cul210932_1446). Alternatively: 2,3,4,5-Tetrahydrodipicolinate + NADP+ + H2O <=> (2S,4S)-4-Hydroxy-2,3,4,5-tetrahydrodipicolinate + NADPH + H+ (R04199, EC 1.17.1.8). Catalysed by 4-hydroxy-tetrahydrodipicolinate reductase: dapB.
5) 2,3,4,5-Tetrahydrodipicolinate => N-Succinyl-2-L-amino-6-oxoheptanedioate. Succinyl-CoA + 2,3,4,5-Tetrahydrodipicolinate + H2O <=> CoA + N-Succinyl-2-L-amino-6-oxoheptanedioate (R04365, EC 2.3.1.117). Catalysed by 2,3,4,5-tetrahydropyridine-2,6-dicarboxylate N-succinyltransferase: dapD (Cul210932_0863), dapD1 (Cul210932_0865).
6) N-Succinyl-2-L-amino-6-oxoheptanedioate <=> N-Succinyl-LL-2,6-diaminoheptanedioate. N-Succinyl-LL-2,6-diaminoheptanedioate + 2-Oxoglutarate <=> N-Succinyl-2-L-amino-6-oxoheptanedioate + L-Glutamate (R04475, EC 2.6.1.17). Catalysed by acetylornithine/N-succinyldiaminopimelate aminotransferase: argD (Cul210932_1056); N-succinyldiaminopimelate aminotransferase: Cul210932_0665.
7) N-Succinyl-LL-2,6-diaminoheptanedioate => LL-2,6-Diaminoheptanedioate. N-Succinyl-LL-2,6-diaminoheptanedioate + H2O <=> Succinate + LL-2,6-Diaminoheptanedioate (R02734, EC 3.5.1.18). Catalysed by succinyl-diaminopimelate desuccinylase: dapE (Cul210932_0866).
8) LL-2,6-Diaminoheptanedioate <=> meso-2,6-Diaminoheptanedioate (R02735, EC 5.1.1.7). Catalysed by diaminopimelate epimerase: dapF (Cul210932_1421).
9) meso-2,6-Diaminoheptanedioate => L-Lysine. meso-2,6-Diaminoheptanedioate <=> L-Lysine + CO2 (R00451, EC 4.1.1.20). Catalysed by diaminopimelate decarboxylase: lysA1 (Cul210932_0698), lysA2 (Cul210932_0921).

Further reactions:
- meso-2,6-Diaminoheptanedioate => UDP-N-acetylmuramoyl-L-alanyl-gamma-D-glutamyl-meso-2,6-diaminopimelate. ATP + UDP-N-acetylmuramoyl-L-alanyl-D-glutamate + meso-2,6-Diaminoheptanedioate <=> ADP + Orthophosphate + UDP-N-acetylmuramoyl-L-alanyl-gamma-D-glutamyl-meso-2,6-diaminopimelate (R02788, EC 6.3.2.13). Catalysed by UDP-N-acetylmuramoyl-L-alanyl-D-glutamate--2,6-diaminopimelate ligase: murE (Cul210932_1587).
- UDP-N-acetylmuramoyl-L-alanyl-gamma-D-glutamyl-meso-2,6-diaminopimelate => UDP-N-acetylmuramoyl-L-alanyl-D-glutamyl-6-carboxy-L-lysyl-D-alanyl-D-alanine. ATP + UDP-N-acetylmuramoyl-L-alanyl-gamma-D-glutamyl-meso-2,6-diaminopimelate + D-Alanyl-D-alanine <=> ADP + Orthophosphate + UDP-N-acetylmuramoyl-L-alanyl-D-glutamyl-6-carboxy-L-lysyl-D-alanyl-D-alanine (R04617, EC 6.3.2.10). Catalysed by UDP-N-acetylmuramoyl-tripeptide--D-alanyl-D-alanine ligase: murF (Cul210932_1586).
- L-Homoserine <=> L-Aspartate 4-semialdehyde. L-Homoserine + NAD+ <=> L-Aspartate 4-semialdehyde + NADH + H+ (R01773, EC 1.1.1.3). Catalysed by homoserine dehydrogenase: hom (Cul210932_0922).
- L-Homoserine <=> L-Aspartate 4-semialdehyde. L-Homoserine + NADP+ <=> L-Aspartate 4-semialdehyde + NADPH + H+ (R01775, EC 1.1.1.3). Catalysed by homoserine dehydrogenase: hom.

The pathway described above: Lysine biosynthesis - Corynebacterium ulcerans 210932
KEGG pathway cun00300
Class: Metabolism > Amino acid metabolism

Modules complete in this genome:
- Lysine biosynthesis, succinyl-DAP pathway, aspartate => lysine (M00016)
